AGORA 1.03 Streptococcus sp. I-P16: Purine synthesis
Organism: Streptococcus sp. I-P16
11 reactions and 10 genes.

- N6-(1,2-Dicarboxyethyl)-AMP <=> AMP + Fumarate in the cytosol. adenylsuccinate lyase (EC 4.3.2.2), encoded by 1156433.4.peg.1854.
- (S)-2-[5-Amino-1-(5-phospho-D-ribosyl)imidazole-4-carboxamido]succinate <=> 5-Amino-1-(5-Phospho-D-ribosyl)imidazole-4-carboxamide + Fumarate in the cytosol. adenylosuccinate lyase (EC 4.3.2.2), encoded by 1156433.4.peg.1854.
- 10-Formyltetrahydrofolate + 5-Amino-1-(5-Phospho-D-ribosyl)imidazole-4-carboxamide <=> 5-Formamido-1-(5-phospho-D-ribosyl)imidazole-4-carboxamide + 5,6,7,8-Tetrahydrofolate in the cytosol. Phosphoribosylaminoimidazolecarboxamide Formyltransferase (EC 2.1.2.3), encoded by 1156433.4.peg.1848 and 1156433.4.peg.1848.
- Water + IMP <=> 5-Formamido-1-(5-phospho-D-ribosyl)imidazole-4-carboxamide in the cytosol. IMP Cyclohydrolase (EC 2.1.2.3, 3.5.4.10), encoded by 1156433.4.peg.1848 and 1156433.4.peg.1848.
- L-glutamine + Water + 5-Phospho-alpha-D-ribose 1-diphosphate => L-glutamate(1-) + Diphosphate + 5-Phospho-beta-D-ribosylamine in the cytosol. Glutamine Phosphoribosyldiphosphate Amidotransferase (EC 2.4.2.14), encoded by 1156433.4.peg.1845.
- ATP + Glycine + 5-Phospho-beta-D-ribosylamine => ADP + N1-(5-Phospho-D-ribosyl)glycinamide + proton + hydrogenphosphate in the cytosol. phosphoribosylglycinamide synthetase, encoded by 1156433.4.peg.1850.
- 10-Formyltetrahydrofolate + N1-(5-Phospho-D-ribosyl)glycinamide => N2-Formyl-N1-(5-phospho-D-ribosyl)glycinamide + proton + 5,6,7,8-Tetrahydrofolate in the cytosol. phosphoribosylglycinamide formyltransferase, irreversible, encoded by 1156433.4.peg.1847.
- ATP + N2-Formyl-N1-(5-phospho-D-ribosyl)glycinamide + L-glutamine + Water => ADP + 2-(Formamido)-N1-(5-phospho-D-ribosyl)acetamidine + L-glutamate(1-) + proton + hydrogenphosphate in the cytosol. Phosphoribosylformylglycinamidine Synthase (EC 6.3.5.3), encoded by 1156433.4.peg.1844 and 1156433.4.peg.1844.
- ATP + 2-(Formamido)-N1-(5-phospho-D-ribosyl)acetamidine => ADP + 5-amino-1-(5-phospho-D-ribosyl)imidazole + 2 proton + hydrogenphosphate in the cytosol. phosphoribosylaminoimidazole synthase (EC 6.3.3.1), encoded by 1156433.4.peg.1846.
- 5-amino-1-(5-phospho-D-ribosyl)imidazole + ATP + Bicarbonate => 5-amino-1-(5-phospho-D-ribosyl)imidazole-4-carboxylate + ADP + proton + hydrogenphosphate in the cytosol. Phosphoribosylaminoimidazole carboxylase, encoded by 1156433.4.peg.1851 and 1156433.4.peg.1852.
- 5-amino-1-(5-phospho-D-ribosyl)imidazole-4-carboxylate + L-aspartate(1-) + ATP => (S)-2-[5-Amino-1-(5-phospho-D-ribosyl)imidazole-4-carboxamido]succinate + ADP + proton + hydrogenphosphate in the cytosol. phosphoribosylaminoimidazolesuccinocarboxamide synthase (EC 6.3.2.6), encoded by 1156433.4.peg.1843.

Genes: 1156433.4.peg.1854, 1156433.4.peg.1848, 1156433.4.peg.1851, 1156433.4.peg.1852, 1156433.4.peg.1847, 1156433.4.peg.1845, 1156433.4.peg.1850, 1156433.4.peg.1846, 1156433.4.peg.1843, 1156433.4.peg.1844